Cardiolipin Biosynthesis CL(20:4(5Z,8Z,11Z,14Z)/18:1(9Z)/22:6(4Z,7Z,10Z,13Z,16Z,19Z)/18:4(6Z,9Z,12Z,15Z)) (SMP0241057)

Organism: Homo sapiens
Category: Metabolite Pathway / Metabolic

Description
Cardiolipin (CL) is an important component of the inner mitochondrial membrane where it constitutes about 20% of the total lipid composition. It is essential for the optimal function of numerous enzymes that are involved in mitochondrial energy metabolism (Wikipedia). Cardiolipin biosynthesis occurs mainly in the mitochondria, but there also exists an alternative synthesis route for CDP-diacylglycerol that takes place in the endoplasmic reticulum. This second route may supplement this pathway. All membrane-localized enzymes are coloured dark green in the image. First, dihydroxyacetone phosphate (or glycerone phosphate) from glycolysis is used by the cytosolic enzyme glycerol-3-phosphate dehydrogenase [NAD(+)] to synthesize sn-glycerol 3-phosphate. Second, the mitochondrial outer membrane enzyme glycerol-3-phosphate acyltransferase esterifies an acyl-group to the sn-1 position of sn-glycerol 3-phosphate to form 1-acyl-sn-glycerol 3-phosphate (lysophosphatidic acid or LPA). Third, the enzyme 1-acyl-sn-glycerol-3-phosphate acyltransferase converts LPA into phosphatidic acid (PA or 1,2-diacyl-sn-glycerol 3-phosphate) by esterifying an acyl-group to the sn-2 position of the glycerol backbone. PA is then transferred to the inner mitochondrial membrane to continue cardiolipin synthesis. Fourth, magnesium-dependent phosphatidate cytidylyltransferase catalyzes the conversion of PA into CDP-diacylglycerol. Fifth, CDP-diacylglycerol--glycerol-3-phosphate 3-phosphatidyltransferase synthesizes phosphatidylglycerophosphate (PGP). Sixth, phosphatidylglycerophosphatase and protein-tyrosine phosphatase dephosphorylates PGP to form phosphatidylglycerol (PG). Last, cardiolipin synthase catalyzes the synthesis of cardiolipin by transferring a phosphatidyl group from a second CDP-diacylglycerol to PG. It requires a divalent metal cation cofactor.

Reactions among these elements
1. Dihydroxyacetone phosphate + NADH => Glycerol 3-phosphate + NAD; catalysed by Glycerol-3-phosphate dehydrogenase [NAD(+)], cytoplasmic (GPD1)
2. Arachidonyl-CoA + Glycerol 3-phosphate => Coenzyme A + LysoPA(20:4(5Z,8Z,11Z,14Z)/0:0); catalysed by Glycerol-3-phosphate acyltransferase (GPAM)
3. LysoPA(20:4(5Z,8Z,11Z,14Z)/0:0) + Oleoyl-CoA => PA(20:4(5Z,8Z,11Z,14Z)/18:1(9Z)) + Coenzyme A; catalysed by 1-Acyl-sn-glycerol-3-phosphate acyltransferase epsilon (AGPAT5)
4. Cytidine triphosphate + PA(20:4(5Z,8Z,11Z,14Z)/18:1(9Z)) => Pyrophosphate + CDP-DG(20:4(5Z,8Z,11Z,14Z)/18:1(9Z)); catalysed by Phosphatidate cytidylyltransferase 2 (CDS2)
5. CDP-DG(20:4(5Z,8Z,11Z,14Z)/18:1(9Z)) + Glycerol 3-phosphate => PGP(20:4(5Z,8Z,11Z,14Z)/18:1(9Z)) + Cytidine monophosphate; catalysed by CDP-diacylglycerol--glycerol-3-phosphate 3-phosphatidyltransferase, mitochondrial (PGS1)

Proteins
Glycerol-3-phosphate dehydrogenase [NAD(+)], cytoplasmic (GPD1, P21695); 1-Acyl-sn-glycerol-3-phosphate acyltransferase epsilon (AGPAT5, Q9NUQ2); Phosphatidate cytidylyltransferase 2 (CDS2, O95674); CDP-diacylglycerol--glycerol-3-phosphate 3-phosphatidyltransferase, mitochondrial (PGS1, Q32NB8); Phosphatidylglycerophosphatase and protein-tyrosine phosphatase 1 (PTPMT1, Q8WUK0); Cardiolipin synthase (CRLS1, Q9UJA2); Glycerol-3-phosphate acyltransferase

Genes in the diagram
GPAM

Metabolites
Arachidonyl-CoA; CDP-DG(20:4(5Z,8Z,11Z,14Z)/18:1(9Z)); Coenzyme A; Cytidine monophosphate; Cytidine triphosphate; Dihydroxyacetone phosphate; Glycerol 3-phosphate; Hydrogen Ion; LysoPA(20:4(5Z,8Z,11Z,14Z)/0:0); NAD; NADH; Oleoyl-CoA; PA(20:4(5Z,8Z,11Z,14Z)/18:1(9Z)); PG(16:0/16:0); PGP(20:4(5Z,8Z,11Z,14Z)/18:1(9Z)); Phosphate; Pyrophosphate; Water

References
PMID 16678169, PMID 21173190, PMID 22409430, PMID 16460752, PMID 24549054, PMID 7772607, PMID 14702039, PMID 17974005